Cardiolipin Biosynthesis CL(18:1(11Z)/18:1(11Z)/18:2(9Z,12Z)/18:1(11Z)) (SMP0028559, PW029436)

Organism: Homo sapiens
Category: Metabolic

Summary:
Cardiolipin (CL) is an important component of the inner mitochondrial membrane where it constitutes about 20% of the total lipid composition. It is essential for the optimal function of numerous enzymes that are involved in mitochondrial energy metabolism. (Wikipedia) Cardiolipin biosynthesis occurs mainly in the mitochondria, but there also exists an alternative synthesis route for CDP-diacylglycerol that takes place in the endoplasmic reticulum. This second route may supplement this pathway. All membrane-localized enzymes are coloured dark green in the image. First, dihydroxyacetone phosphate (or glycerone phosphate) from glycolysis is used by the cytosolic enzyme glycerol-3-phosphate dehydrogenase [NAD(+)] to synthesize sn-glycerol 3-phosphate. Second, the mitochondrial outer membrane enzyme glycerol-3-phosphate acyltransferase esterifies an acyl-group to the sn-1 position of sn-glycerol 3-phosphate to form 1-acyl-sn-glycerol 3-phosphate (lysophosphatidic acid or LPA). Third, the enzyme 1-acyl-sn-glycerol-3-phosphate acyltransferase converts LPA into phosphatidic acid (PA or 1,2-diacyl-sn-glycerol 3-phosphate) by esterifying an acyl-group to the sn-2 position of the glycerol backbone. PA is then transferred to the inner mitochondrial membrane to continue cardiolipin synthesis. Fourth, magnesium-dependent phosphatidate cytidylyltransferase catalyzes the conversion of PA into CDP-diacylglycerol. Fifth, CDP-diacylglycerol--glycerol-3-phosphate 3-phosphatidyltransferase synthesizes phosphatidylglycerophosphate (PGP). Sixth, phosphatidylglycerophosphatase and protein-tyrosine phosphatase dephosphorylates PGP to form phosphatidylglycerol (PG). Last, cardiolipin synthase catalyzes the synthesis of cardiolipin by transferring a phosphatidyl group from a second CDP-diacylglycerol to PG. It requires a divalent metal cation cofactor.

Steps:
1. NADH + Dihydroxyacetone phosphate + Hydrogen Ion => NAD + Glycerol 3-phosphate; catalyst: Glycerol-3-phosphate dehydrogenase [NAD(+)], cytoplasmic (GPD1)
2. Glycerol 3-phosphate + cis-Vaccenoyl-CoA => Coenzyme A + LPA(18:1(11Z)/0:0); catalyst: Glycerol-3-phosphate acyltransferase 1, mitochondrial (GPAM)
3. LPA(18:1(11Z)/0:0) + cis-Vaccenoyl-CoA => Coenzyme A + PA(18:1(11Z)/18:1(11Z)); catalyst: 1-acyl-sn-glycerol-3-phosphate acyltransferase epsilon (AGPAT5)
4. Cytidine triphosphate + PA(18:1(11Z)/18:1(11Z)) => Pyrophosphate + CDP-DG(18:1(11Z)/18:1(11Z)); catalyst: Phosphatidate cytidylyltransferase 2 (CDS2); EC 2.7.7.41
5. CDP-DG(18:1(11Z)/18:1(11Z)) + Glycerol 3-phosphate => Cytidine monophosphate + PGP(18:1(11Z)/18:1(11Z)); catalyst: CDP-diacylglycerol--glycerol-3-phosphate 3-phosphatidyltransferase, mitochondrial (PGS1); EC 2.7.8.5
6. Water + PGP(18:1(11Z)/18:1(11Z)) => Phosphate + PG(18:1(11Z)/18:1(11Z)); catalyst: Phosphatidylglycerophosphatase and protein-tyrosine phosphatase 1 (PTPMT1)
7. CDP-DG(18:2(9Z,12Z)/18:1(11Z)) + PG(18:1(11Z)/18:1(11Z)) => Cytidine monophosphate + CL(18:1(11Z)/18:1(11Z)/18:2(9Z,12Z)/18:1(11Z)); catalyst: Cardiolipin synthase (CRLS1)

Linked pathways:
Glycolysis via Dihydroxyacetone phosphate

Proteins:
Phosphatidate cytidylyltransferase 2 (CDS2, O95674); Cardiolipin synthase (CRLS1, Q9UJA2); CDP-diacylglycerol--glycerol-3-phosphate 3-phosphatidyltransferase, mitochondrial (PGS1, Q32NB8); Glycerol-3-phosphate acyltransferase 1, mitochondrial (GPAM, Q9HCL2); Glycerol-3-phosphate dehydrogenase [NAD(+)], cytoplasmic (GPD1, P21695); Phosphatidylglycerophosphatase and protein-tyrosine phosphatase 1 (PTPMT1, Q8WUK0); 1-acyl-sn-glycerol-3-phosphate acyltransferase epsilon (AGPAT5, Q9NUQ2)

Metabolites:
CDP-DG(18:1(11Z)/18:1(11Z)); CDP-DG(18:2(9Z,12Z)/18:1(11Z)); CL(18:1(11Z)/18:1(11Z)/18:2(9Z,12Z)/18:1(11Z)); Coenzyme A; Cytidine monophosphate; Cytidine triphosphate; Dihydroxyacetone phosphate; Glycerol 3-phosphate; Hydrogen Ion; LPA(18:1(11Z)/0:0); NAD; NADH; PA(18:1(11Z)/18:1(11Z)); PG(18:1(11Z)/18:1(11Z)); PGP(18:1(11Z)/18:1(11Z)); Phosphate; Pyrophosphate; Water; cis-Vaccenoyl-CoA

References:
PMID 16678169, PMID 21173190, PMID 22409430, PMID 18238778, PMID 16460752, PMID 24549054, PMID 7772607, PMID 14702039, PMID 17974005